One subsystem of Escherichia coli str. K-12 substr. MG1655 (HanhanXioyoge/ECOMAP), a genome-scale metabolic model of Escherichia coli str. K-12 substr. MG1655: 12 reactions and 13 genes.

reaction | equation | compartment | EC | gene rule | PMID
Succinyl-diaminopimelate desuccinylase | H2O [cytosol] + N-Succinyl-LL-2,6-diaminoheptanedioate [cytosol] + 0.000127591 prot_pool pseudometabolite for unmeasured proteins [autoPACMEN] -> LL-2,6-Diaminoheptanedioate [cytosol] + Succinate [cytosol] | several | 3.5.1.18 | dapE [b2472] | -
L-2-amino-3-oxobutanoate decarboxylation (spontaneous) | L-2-Amino-3-oxobutanoate + H+ -> Aminoacetone + CO2 | cytosol | 1.1.1.381 | none (spontaneous) | -
Homoserine kinase | ATP [cytosol] + L-Homoserine [cytosol] + 0.00136197 prot_pool pseudometabolite for unmeasured proteins [autoPACMEN] -> ADP [cytosol] + H+ [cytosol] + O-Phospho-L-homoserine [cytosol] | several | 2.7.1.39 | thrB [b0003] | -
Threonine synthase | H2O [cytosol] + O-Phospho-L-homoserine [cytosol] + 4.45292e-05 prot_pool pseudometabolite for unmeasured proteins [autoPACMEN] -> Phosphate [cytosol] + L-Threonine [cytosol] | several | 4.2.3.1 | thrC [b0004] | -
Threonine aldolase | L-Threonine [cytosol] + 0.00939922 prot_pool pseudometabolite for unmeasured proteins [autoPACMEN] -> Acetaldehyde [cytosol] + Glycine [cytosol] | several | 4.1.2.48, 4.1.2.5 | glyA [b2551] or ltaE [b0870] | -
Diaminopimelate decarboxylase | Meso-2,6-Diaminoheptanedioate [cytosol] + H+ [cytosol] + 0.00122415 prot_pool pseudometabolite for unmeasured proteins [autoPACMEN] -> CO2 [cytosol] + L-Lysine [cytosol] | several | 4.1.1.20 | lysA [b2838] | -
Lysine decarboxylase | H+ [cytosol] + L-Lysine [cytosol] + 0.0018895 prot_pool pseudometabolite for unmeasured proteins [autoPACMEN] -> 1,5-Diaminopentane [cytosol] + CO2 [cytosol] | several | 4.1.1.18 | ldcC [b0186] or cadA [b4131] | -
Dihydrodipicolinate synthase | L-Aspartate 4-semialdehyde [cytosol] + Pyruvate [cytosol] + 0.00433987 prot_pool pseudometabolite for unmeasured proteins [autoPACMEN] -> 2,3-Dihydrodipicolinate [cytosol] + 2 H2O [cytosol] + H+ [cytosol] | several | - | dapA [b2478] | -
Dihydrodipicolinate reductase (NADPH) | 2,3-Dihydrodipicolinate [cytosol] + H+ [cytosol] + Nicotinamide adenine dinucleotide phosphate - reduced [cytosol] + 0.000297019 prot_pool pseudometabolite for unmeasured proteins [autoPACMEN] -> Nicotinamide adenine dinucleotide phosphate [cytosol] + 2,3,4,5-Tetrahydrodipicolinate [cytosol] | several | 1.3.1.26 | dapB [b0031] | -
Tetrahydrodipicolinate succinylase | H2O [cytosol] + Succinyl-CoA [cytosol] + 2,3,4,5-Tetrahydrodipicolinate [cytosol] + 0.000154373 prot_pool pseudometabolite for unmeasured proteins [autoPACMEN] -> Coenzyme A [cytosol] + N-Succinyl-2-L-amino-6-oxoheptanedioate [cytosol] | several | 2.3.1.117 | dapD [b0166] | -
Phospho-L-threonine phosphatase (periplasmic) | H2O [periplasm] + L-Threonine O-3-phosphate [periplasm] + 0.000255318 prot_pool pseudometabolite for unmeasured proteins [autoPACMEN] -> Phosphate [periplasm] + L-Threonine [periplasm] | several | 3.1.3.- | aphA [b4055] or phoA [b0383] | -
L-allo-Threonine Aldolase | L-Allo-threonine [cytosol] + 0.0193603 prot_pool pseudometabolite for unmeasured proteins [autoPACMEN] -> Acetaldehyde [cytosol] + Glycine [cytosol] | several | - | glyA [b2551] or ltaE [b0870] | -

Genes: dapE, dapB, thrB, thrC, lysA, dapA, aphA, phoA, dapD, ldcC, cadA, glyA, ltaE

Subsystem: Threonine and Lysine Metabolism